Prochlorococcus marinus subsp. pastoris str. CCMP1986 SEED model (ModelSEED/ProjectNotebooks): Heme and Siroheme Biosynthesis
Organism: Prochlorococcus marinus subsp. pastoris str. CCMP1986
10 reactions and 9 genes.

1. 5-Aminolevulinate hydro-lyase(adding 5-aminolevulinate and, EC 4.2.1.24
   2 5-Aminolevulinate -> 2 H2O + H+ + Porphobilinogen  (cytosol)
   Genes: peg.215

2. Porphobilinogen ammonia-lyase (polymerizing), EC 2.5.1.61
   H2O + 4 Porphobilinogen -> 4 NH3 + Hydroxymethylbilane  (cytosol)
   Genes: peg.492

3. Hydroxymethylbilane hydro-lyase(cyclizing), EC 4.2.1.75
   Hydroxymethylbilane <-> H2O + UroporphyrinogenIII  (cytosol)
   Genes: peg.113

4. Uroporphyrinogen-III carboxy-lyase, EC 4.1.1.37
   4 H+ + UroporphyrinogenIII <-> 4 CO2 + CoproporphyrinogenIII  (cytosol)
   Genes: peg.580

5. Coproporphyrinogen:oxygen oxidoreductase(decarboxylating), EC 1.3.3.3
   O2 + 2 H+ + CoproporphyrinogenIII <-> 2 H2O + 2 CO2 + ProtoporphyrinogenIX  (cytosol)
   Genes: peg.1578

6. S-Adenosyl-L-methionine:uroporphyrin-III C-methyltransferase, EC 2.1.1.107
   2 S-Adenosyl-L-methionine + UroporphyrinogenIII <-> 2 S-Adenosyl-homocysteine + 2 H+ + Precorrin 2  (cytosol)
   Genes: peg.1690

7. Uroporphyrinogen I carboxy-lyase, EC 4.1.1.37
   4 H+ + UroporphyrinogenI <-> 4 CO2 + CoproporphyrinogenI  (cytosol)
   Genes: peg.580

8. L-glutamate-semialdehyde: NADP+, EC 1.2.1.70
   NADPH + H+ + L-Glutamyl-tRNA-Glu <-> NADP + L-Glutamate1-semialdehyde + tRNA-Glu  (cytosol)
   Genes: peg.765

9. (S)-4-Amino-5-oxopentanoate 4,5-aminomutase, EC 5.4.3.8
   5-Aminolevulinate <-> L-Glutamate1-semialdehyde  (cytosol)
   Genes: peg.480

10. Protoporphyrin ferro-lyase, EC 4.99.1.1
   Protoporphyrin + Fe2+ <-> Heme + 2 H+  (cytosol)
   Genes: peg.522

Genes: peg.215, peg.113, peg.580, peg.492, peg.1578, peg.765, peg.1690, peg.522, peg.480